Transport, periplasmatic in Shigella sonnei 4822 66 (part 5 of 6)
Subsystem of AGORA2 Shigella sonnei 4822 66, a genome-scale metabolic model of Shigella sonnei 4822 66, version 2.01. It holds 1069 reactions.

- D-Mannitol [extracellular space] <=> D-Mannitol [periplasm]. D-Mannitol diffusion extracellular to periplasm, no gene assigned.
- D-Mannitol [periplasm] + Phosphoenolpyruvate [cytosol] => D-Mannitol 1-phosphate [cytosol] + Pyruvate [cytosol]. mannitol transport via PEP:Pyr PTS, periplasmatic, no gene assigned.
- 3-(n-Morpholino)Propanesulfonic Acid [extracellular space] <=> 3-(n-Morpholino)Propanesulfonic Acid [periplasm]. 3-(n-Morpholino)Propanesulfonic Acid diffusion extracellular to periplasm, no gene assigned.
- ATP [cytosol] + H2O [cytosol] + 3-(n-Morpholino)Propanesulfonic Acid [periplasm] => ADP [cytosol] + H+ [cytosol] + 3-(n-Morpholino)Propanesulfonic Acid [cytosol] + phosphate [cytosol]. MOPS transport via ABC system, periplasmatic, no gene assigned.
- Morphine 3-Glucuronide [extracellular space] <=> Morphine 3-Glucuronide [periplasm]. Morphine 3-Glucuronide diffusion extracellular to periplasm, no gene assigned.
- H+ [periplasm] + Morphine 3-Glucuronide [periplasm] => H+ [cytosol] + Morphine 3-Glucuronide [cytosol]. Glucuronate transport in via proton symport Morphine 3-Glucuronide, periplasmatic, no gene assigned.
- Morphine 6-Glucuronide [extracellular space] <=> Morphine 6-Glucuronide [periplasm]. Morphine 6-Glucuronide diffusion extracellular to periplasm, no gene assigned.
- H+ [periplasm] + Morphine 6-Glucuronide [periplasm] => H+ [cytosol] + Morphine 6-Glucuronide [cytosol]. Glucuronate transport in via proton symport Morphine 6-Glucuronide, periplasmatic, no gene assigned.
- Morphine [cytosol] => Morphine [periplasm]. beta-glucuronidase reaction product export Morphine, periplasmatic, no gene assigned.
- Morphine [extracellular space] <=> Morphine [periplasm]. Morphine diffusion extracellular to periplasm, no gene assigned.
- methanesulfonate [extracellular space] <=> methanesulfonate [periplasm]. methanesulfonate diffusion extracellular to periplasm, no gene assigned.
- ATP [cytosol] + H2O [cytosol] + methanesulfonate [periplasm] => ADP [cytosol] + H+ [cytosol] + methanesulfonate [cytosol] + phosphate [cytosol]. methanesulfonate transport via ABC system (periplasm), periplasmatic, no gene assigned.
- Metronidazole Beta-D-Glucuronide [extracellular space] <=> Metronidazole Beta-D-Glucuronide [periplasm]. Metronidazole Beta-D-Glucuronide diffusion extracellular to periplasm, no gene assigned.
- H+ [periplasm] + Metronidazole Beta-D-Glucuronide [periplasm] => H+ [cytosol] + Metronidazole Beta-D-Glucuronide [cytosol]. Glucuronate transport in via proton symport Metronidazole Beta-D-Glucuronide, periplasmatic, no gene assigned.
- Metronidazole [cytosol] => Metronidazole [periplasm]. beta-glucuronidase reaction product export Metronidazole, periplasmatic, no gene assigned.
- Metronidazole [extracellular space] <=> Metronidazole [periplasm]. Metronidazole diffusion extracellular to periplasm, no gene assigned.
- Sodium [extracellular space] <=> Sodium [periplasm]. Sodium diffusion extracellular to periplasm, no gene assigned.
- H+ [periplasm] + Sodium [cytosol] <=> H+ [cytosol] + Sodium [periplasm]. Sodium Proton Antiporter (H:Na Is 1:1), periplasmatic, no gene assigned.
- Nitrosochloramphenicol [extracellular space] <=> Nitrosochloramphenicol [periplasm]. Nitrosochloramphenicol diffusion extracellular to periplasm, no gene assigned.
- Ammonium [periplasm] <=> Ammonium [cytosol]. Transport of Ammonium ion, periplasmatic, no gene assigned.
- Ammonium [extracellular space] <=> Ammonium [periplasm]. Ammonium diffusion extracellular to periplasm, no gene assigned.
- NMN [extracellular space] <=> NMN [periplasm]. NMN diffusion extracellular to periplasm, no gene assigned.
- NMN [periplasm] => NMN [cytosol]. NMN permease, periplasmatic, no gene assigned.
- Nitrite [extracellular space] <=> Nitrite [periplasm]. Nitrite diffusion extracellular to periplasm, no gene assigned.
- H+ [periplasm] + Nitrite [periplasm] <=> H+ [cytosol] + Nitrite [cytosol]. nitrite transport in via proton symport, reversible, periplasmatic, no gene assigned.
- Nitrite [cytosol] + Nitrate [periplasm] => Nitrite [periplasm] + Nitrate [cytosol]. nitrate transport in via nitrite antiport, periplasmatic, no gene assigned.
- Nitrate [extracellular space] <=> Nitrate [periplasm]. Nitrate diffusion extracellular to periplasm, no gene assigned.
- Nisoldipine (M5) Glucuronide [extracellular space] <=> Nisoldipine (M5) Glucuronide [periplasm]. Nisoldipine (M5) Glucuronide diffusion extracellular to periplasm, no gene assigned.
- H+ [periplasm] + Nisoldipine (M5) Glucuronide [periplasm] => H+ [cytosol] + Nisoldipine (M5) Glucuronide [cytosol]. Glucuronate transport in via proton symport Nisoldipine (M5) Glucuronide, periplasmatic, no gene assigned.
- Nisoldipine (M5) [cytosol] => Nisoldipine (M5) [periplasm]. beta-glucuronidase reaction product export Nisoldipine (M5), periplasmatic, no gene assigned.
- Nisoldipine (M5) [extracellular space] <=> Nisoldipine (M5) [periplasm]. Nisoldipine (M5) diffusion extracellular to periplasm, no gene assigned.
- Norverapamil Glucuronide [extracellular space] <=> Norverapamil Glucuronide [periplasm]. Norverapamil Glucuronide diffusion extracellular to periplasm, no gene assigned.
- H+ [periplasm] + Norverapamil Glucuronide [periplasm] => H+ [cytosol] + Norverapamil Glucuronide [cytosol]. Glucuronate transport in via proton symport Norverapamil Glucuronide, periplasmatic, no gene assigned.
- Norverapamil [extracellular space] <=> Norverapamil [periplasm]. Norverapamil diffusion extracellular to periplasm, no gene assigned.
- Nitrazepam, Benzalin, Neozepam [extracellular space] <=> Nitrazepam, Benzalin, Neozepam [periplasm]. Nitrazepam, Benzalin, Neozepam diffusion extracellular to periplasm, no gene assigned.
- N-Hydroxylated Phenacetin Glucuronide [extracellular space] <=> N-Hydroxylated Phenacetin Glucuronide [periplasm]. N-Hydroxylated Phenacetin Glucuronide diffusion extracellular to periplasm, no gene assigned.
- N-Hydroxylated Phenacetin Glucuronide [periplasm] + H+ [periplasm] => N-Hydroxylated Phenacetin Glucuronide [cytosol] + H+ [cytosol]. Glucuronate transport in via proton symport N-Hydroxylated Phenacetin Glucuronide, periplasmatic, no gene assigned.
- N-Hydroxylated Phenacetin [cytosol] => N-Hydroxylated Phenacetin [periplasm]. beta-glucuronidase reaction product export N-Hydroxylated Phenacetin, periplasmatic, no gene assigned.
- N-Hydroxylated Phenacetin [extracellular space] <=> N-Hydroxylated Phenacetin [periplasm]. N-Hydroxylated Phenacetin diffusion extracellular to periplasm, no gene assigned.
- O2 [periplasm] => O2 [cytosol]. O2 transport in via diffusion, periplasmatic, no gene assigned.
- O2 [extracellular space] <=> O2 [periplasm]. O2 diffusion extracellular to periplasm, no gene assigned.
- octadecanoate (n-C18:0) [extracellular space] <=> octadecanoate (n-C18:0) [periplasm]. octadecanoate (n-C18:0) diffusion extracellular to periplasm, no gene assigned.
- H+ [periplasm] + octadecanoate (n-C18:0) [periplasm] => H+ [cytosol] + octadecanoate (n-C18:0) [cytosol]. Octadecanoate transport via proton symport, periplasmatic, no gene assigned.
- O-Desmethylepigalantamine Glucuronide [extracellular space] <=> O-Desmethylepigalantamine Glucuronide [periplasm]. O-Desmethylepigalantamine Glucuronide diffusion extracellular to periplasm, no gene assigned.
- H+ [periplasm] + O-Desmethylepigalantamine Glucuronide [periplasm] => H+ [cytosol] + O-Desmethylepigalantamine Glucuronide [cytosol]. Glucuronate transport in via proton symport O-Desmethylepigalantamine Glucuronide, periplasmatic, no gene assigned.
- O-Desmethylepigalantamine [cytosol] => O-Desmethylepigalantamine [periplasm]. beta-glucuronidase reaction product export O-Desmethylepigalantamine, periplasmatic, no gene assigned.
- O-Desmethylepigalantamine [extracellular space] <=> O-Desmethylepigalantamine [periplasm]. O-Desmethylepigalantamine diffusion extracellular to periplasm, no gene assigned.
- O-Desmethylgalantamine Glucuronide [extracellular space] <=> O-Desmethylgalantamine Glucuronide [periplasm]. O-Desmethylgalantamine Glucuronide diffusion extracellular to periplasm, no gene assigned.
- H+ [periplasm] + O-Desmethylgalantamine Glucuronide [periplasm] => H+ [cytosol] + O-Desmethylgalantamine Glucuronide [cytosol]. Glucuronate transport in via proton symport O-Desmethylgalantamine Glucuronide, periplasmatic, no gene assigned.
- O-Desmethylgalantamine [cytosol] => O-Desmethylgalantamine [periplasm]. beta-glucuronidase reaction product export O-Desmethylgalantamine, periplasmatic, no gene assigned.
- O-Desmethylgalantamine [extracellular space] <=> O-Desmethylgalantamine [periplasm]. O-Desmethylgalantamine diffusion extracellular to periplasm, no gene assigned.
- Etravarine Monohydroxylated Glucuronide (M7) [extracellular space] <=> Etravarine Monohydroxylated Glucuronide (M7) [periplasm]. Etravarine Monohydroxylated Glucuronide (M7) diffusion extracellular to periplasm, no gene assigned.
- H+ [periplasm] + Etravarine Monohydroxylated Glucuronide (M7) [periplasm] => H+ [cytosol] + Etravarine Monohydroxylated Glucuronide (M7) [cytosol]. Glucuronate transport in via proton symport Etravarine Monohydroxylated Glucuronide (M7), periplasmatic, no gene assigned.
- Etravarine Monohydroxylated (M1, M2, M3) [cytosol] => Etravarine Monohydroxylated (M1, M2, M3) [periplasm]. beta-glucuronidase reaction product export Etravarine Monohydroxylated (M1  M2  M3), periplasmatic, no gene assigned.
- Etravarine Monohydroxylated (M1, M2, M3) [extracellular space] <=> Etravarine Monohydroxylated (M1, M2, M3) [periplasm]. Etravarine Monohydroxylated (M1, M2, M3) diffusion extracellular to periplasm, no gene assigned.
- Phenobarbital O-Glucuronide [extracellular space] <=> Phenobarbital O-Glucuronide [periplasm]. Phenobarbital O-Glucuronide diffusion extracellular to periplasm, no gene assigned.
- H+ [periplasm] + Phenobarbital O-Glucuronide [periplasm] => H+ [cytosol] + Phenobarbital O-Glucuronide [cytosol]. Glucuronate transport in via proton symport Phenobarbital O-Glucuronide, periplasmatic, no gene assigned.
- P-Hydroxyphenobarbital [cytosol] => P-Hydroxyphenobarbital [periplasm]. beta-glucuronidase reaction product export P-Hydroxyphenobarbital, periplasmatic, no gene assigned.
- P-Hydroxyphenobarbital [extracellular space] <=> P-Hydroxyphenobarbital [periplasm]. P-Hydroxyphenobarbital diffusion extracellular to periplasm, no gene assigned.
- Lead [extracellular space] <=> Lead [periplasm]. Lead diffusion extracellular to periplasm, no gene assigned.
- ATP [cytosol] + H2O [cytosol] + Lead [cytosol] => ADP [cytosol] + H+ [cytosol] + Lead [periplasm] + phosphate [cytosol]. Lead (Pb+2) ABC transporter, periplasmatic, no gene assigned.
- p-Cresol [extracellular space] <=> p-Cresol [periplasm]. p-Cresol diffusion extracellular to periplasm, no gene assigned.
- H+ [periplasm] + p-Cresol [periplasm] <=> H+ [cytosol] + p-Cresol [cytosol]. p-cresol transport via proton symport, periplasmatic, no gene assigned.
- Protoheme [extracellular space] <=> Protoheme [periplasm]. Protoheme diffusion extracellular to periplasm, no gene assigned.
- ATP [cytosol] + H2O [cytosol] + Protoheme [periplasm] => ADP [cytosol] + H+ [cytosol] + Protoheme [cytosol] + phosphate [cytosol]. Heme transport via ABC system, periplasmatic, no gene assigned.
- L-phenylalanine [extracellular space] <=> L-phenylalanine [periplasm]. L-phenylalanine diffusion extracellular to periplasm, no gene assigned.
- H+ [periplasm] + L-phenylalanine [periplasm] => H+ [cytosol] + L-phenylalanine [cytosol]. L-phenylalanine transport via proton symport, periplasmatic, no gene assigned.
- L-phenylalanine [periplasm] <=> L-phenylalanine [cytosol]. Transport of L-Phenylalanine  via Diffusion, periplasmatic, no gene assigned.
- 3-(3-Hydroxyphenyl)Propionate Glucuronide [extracellular space] <=> 3-(3-Hydroxyphenyl)Propionate Glucuronide [periplasm]. 3-(3-Hydroxyphenyl)Propionate Glucuronide diffusion extracellular to periplasm, no gene assigned.
- H+ [periplasm] + 3-(3-Hydroxyphenyl)Propionate Glucuronide [periplasm] => H+ [cytosol] + 3-(3-Hydroxyphenyl)Propionate Glucuronide [cytosol]. Glucuronate transport in via proton symport 3-(3-Hydroxyphenyl)Propionate Glucuronide, periplasmatic, no gene assigned.
- p-hydroxyphenylpropionic acid [cytosol] => p-hydroxyphenylpropionic acid [periplasm]. beta-glucuronidase reaction product export 3-(3-hydroxyphenyl)propionate, periplasmatic, no gene assigned.
- p-hydroxyphenylpropionic acid [extracellular space] <=> p-hydroxyphenylpropionic acid [periplasm]. p-hydroxyphenylpropionic acid diffusion extracellular to periplasm, no gene assigned.
- Phenacetin Glucuronide [extracellular space] <=> Phenacetin Glucuronide [periplasm]. Phenacetin Glucuronide diffusion extracellular to periplasm, no gene assigned.
- H+ [periplasm] + Phenacetin Glucuronide [periplasm] => H+ [cytosol] + Phenacetin Glucuronide [cytosol]. Glucuronate transport in via proton symport Phenacetin Glucuronide, periplasmatic, no gene assigned.
- Pimelate [extracellular space] <=> Pimelate [periplasm]. Pimelate diffusion extracellular to periplasm, no gene assigned.
- Pimelate [periplasm] <=> Pimelate [cytosol]. pimelate transport via diffusion, reversible, periplasmatic, no gene assigned.
- ATP [cytosol] + H2O [cytosol] + phosphate [periplasm] => ADP [cytosol] + H+ [cytosol] + 2 phosphate [cytosol]. phosphate transport via ABC system, periplasmatic, no gene assigned.
- H+ [periplasm] + phosphate [periplasm] => H+ [cytosol] + phosphate [cytosol]. PIt6b irreversible, periplasmatic, no gene assigned.
- 3 Sodium [periplasm] + phosphate [periplasm] => 3 Sodium [cytosol] + phosphate [cytosol]. PIt7ir, periplasmatic, no gene assigned.
- phosphate [extracellular space] <=> phosphate [periplasm]. hydrogenphosphate diffusion extracellular to periplasm, no gene assigned.
- (R)-Pantothenate [extracellular space] <=> (R)-Pantothenate [periplasm]. (R)-Pantothenate diffusion extracellular to periplasm, no gene assigned.
- Sodium [periplasm] + (R)-Pantothenate [periplasm] => Sodium [cytosol] + (R)-Pantothenate [cytosol]. Pantothenate sodium symporter, periplasmatic, no gene assigned.
- H+ [cytosol] + Diphosphate [cytosol] => H+ [periplasm] + Diphosphate [periplasm]. Diphosphate export via proton symport, periplasmatic, no gene assigned.
- Diphosphate [extracellular space] <=> Diphosphate [periplasm]. Diphosphate diffusion extracellular to periplasm, no gene assigned.
- Phenylpropanoate [extracellular space] <=> Phenylpropanoate [periplasm]. Phenylpropanoate diffusion extracellular to periplasm, no gene assigned.
- H+ [periplasm] + Phenylpropanoate [periplasm] <=> H+ [cytosol] + Phenylpropanoate [cytosol]. 3-phenylpropionate transport via proton symport, reversible, periplasmatic, no gene assigned.
- Probenecid Acyl Beta-D-Glucuronide [extracellular space] <=> Probenecid Acyl Beta-D-Glucuronide [periplasm]. Probenecid Acyl Beta-D-Glucuronide diffusion extracellular to periplasm, no gene assigned.
- H+ [periplasm] + Probenecid Acyl Beta-D-Glucuronide [periplasm] => H+ [cytosol] + Probenecid Acyl Beta-D-Glucuronide [cytosol]. Glucuronate transport in via proton symport Probenecid Acyl Beta-D-Glucuronide, periplasmatic, no gene assigned.
- Probenecid [cytosol] => Probenecid [periplasm]. beta-glucuronidase reaction product export Probenecid, periplasmatic, no gene assigned.
- Probenecid [extracellular space] <=> Probenecid [periplasm]. Probenecid diffusion extracellular to periplasm, no gene assigned.
- Prontosil Glucuronide [extracellular space] <=> Prontosil Glucuronide [periplasm]. Prontosil Glucuronide diffusion extracellular to periplasm, no gene assigned.
- H+ [periplasm] + Prontosil Glucuronide [periplasm] => H+ [cytosol] + Prontosil Glucuronide [cytosol]. Glucuronate transport in via proton symport Prontosil Glucuronide, periplasmatic, no gene assigned.
- Prontosil [cytosol] => Prontosil [periplasm]. beta-glucuronidase reaction product export Prontosil, periplasmatic, no gene assigned.
- Prontosil [extracellular space] <=> Prontosil [periplasm]. Prontosil diffusion extracellular to periplasm, no gene assigned.
- Propranolol Glucuronide [extracellular space] <=> Propranolol Glucuronide [periplasm]. Propranolol Glucuronide diffusion extracellular to periplasm, no gene assigned.
- H+ [periplasm] + Propranolol Glucuronide [periplasm] => H+ [cytosol] + Propranolol Glucuronide [cytosol]. Glucuronate transport in via proton symport Propranolol Glucuronide, periplasmatic, no gene assigned.
- Propranolol [cytosol] => Propranolol [periplasm]. beta-glucuronidase reaction product export Propranolol, periplasmatic, no gene assigned.
- Propranolol [extracellular space] <=> Propranolol [periplasm]. Propranolol diffusion extracellular to periplasm, no gene assigned.
- L-proline [extracellular space] <=> L-proline [periplasm]. L-proline diffusion extracellular to periplasm, no gene assigned.
- L-proline [periplasm] <=> L-proline [cytosol]. Transport of Proline via Pat4, periplasmatic, no gene assigned.
- ATP [cytosol] + H2O [cytosol] + L-proline [periplasm] => ADP [cytosol] + H+ [cytosol] + phosphate [cytosol] + L-proline [cytosol]. L-proline transport via ABC system, periplasmatic, no gene assigned.
- H+ [periplasm] + L-proline [periplasm] => H+ [cytosol] + L-proline [cytosol]. L proline transport in via proton symport, periplasmatic, no gene assigned.
- Sodium [periplasm] + L-proline [periplasm] => Sodium [cytosol] + L-proline [cytosol]. Na+/Proline-L Symporter, periplasmatic, no gene assigned.
- Paroxetine Mii Glucuronide [extracellular space] <=> Paroxetine Mii Glucuronide [periplasm]. Paroxetine Mii Glucuronide diffusion extracellular to periplasm, no gene assigned.
- H+ [periplasm] + Paroxetine Mii Glucuronide [periplasm] => H+ [cytosol] + Paroxetine Mii Glucuronide [cytosol]. Glucuronate transport in via proton symport Paroxetine Mii Glucuronide, periplasmatic, no gene assigned.
- Paroxetine Mii [cytosol] => Paroxetine Mii [periplasm]. beta-glucuronidase reaction product export Paroxetine Mii, periplasmatic, no gene assigned.
- Paroxetine Mii [extracellular space] <=> Paroxetine Mii [periplasm]. Paroxetine Mii diffusion extracellular to periplasm, no gene assigned.
- Paroxetine Mi Glucuronide [extracellular space] <=> Paroxetine Mi Glucuronide [periplasm]. Paroxetine Mi Glucuronide diffusion extracellular to periplasm, no gene assigned.
- H+ [periplasm] + Paroxetine Mi Glucuronide [periplasm] => H+ [cytosol] + Paroxetine Mi Glucuronide [cytosol]. Glucuronate transport in via proton symport Paroxetine Mi Glucuronide, periplasmatic, no gene assigned.
- Paroxetine Mi [cytosol] => Paroxetine Mi [periplasm]. beta-glucuronidase reaction product export Paroxetine Mi, periplasmatic, no gene assigned.
- Paroxetine Mi [extracellular space] <=> Paroxetine Mi [periplasm]. Paroxetine Mi diffusion extracellular to periplasm, no gene assigned.
- Putrescine [extracellular space] <=> Putrescine [periplasm]. Putrescine diffusion extracellular to periplasm, no gene assigned.
- ATP [cytosol] + H2O [cytosol] + Putrescine [periplasm] => ADP [cytosol] + H+ [cytosol] + phosphate [cytosol] + Putrescine [cytosol]. Putrescine-ABC transport, periplasmatic (EC 3.6.3.31), no gene assigned.
- H+ [periplasm] + Putrescine [periplasm] => H+ [cytosol] + Putrescine [cytosol]. putrescine transport in via proton symport, periplasmatic, no gene assigned.
- pitavastatin-glucuronide [extracellular space] <=> pitavastatin-glucuronide [periplasm]. pitavastatin-glucuronide diffusion extracellular to periplasm, no gene assigned.
- H+ [periplasm] + pitavastatin-glucuronide [periplasm] => H+ [cytosol] + pitavastatin-glucuronide [cytosol]. Glucuronate transport in via proton symport pitavastatin-glucuronide, periplasmatic, no gene assigned.
- pitavastatin [cytosol] => pitavastatin [periplasm]. beta-glucuronidase reaction product export pitavastatin, periplasmatic, no gene assigned.
- pitavastatin [extracellular space] <=> pitavastatin [periplasm]. pitavastatin diffusion extracellular to periplasm, no gene assigned.
- pravastatin glucuronide [extracellular space] <=> pravastatin glucuronide [periplasm]. pravastatin glucuronide diffusion extracellular to periplasm, no gene assigned.
- H+ [periplasm] + pravastatin glucuronide [periplasm] => H+ [cytosol] + pravastatin glucuronide [cytosol]. Glucuronate transport in via proton symport pravastatin glucuronide, periplasmatic, no gene assigned.
- pravastatin [cytosol] => pravastatin [periplasm]. beta-glucuronidase reaction product export pravastatin, periplasmatic, no gene assigned.
- pravastatin [extracellular space] <=> pravastatin [periplasm]. pravastatin diffusion extracellular to periplasm, no gene assigned.
- Lactam N-Glucuronide Of R406 [extracellular space] <=> Lactam N-Glucuronide Of R406 [periplasm]. Lactam N-Glucuronide Of R406 diffusion extracellular to periplasm, no gene assigned.
- H+ [periplasm] + Lactam N-Glucuronide Of R406 [periplasm] => H+ [cytosol] + Lactam N-Glucuronide Of R406 [cytosol]. Glucuronate transport in via proton symport Lactam N-Glucuronide Of R406, periplasmatic, no gene assigned.
- R406 [cytosol] => R406 [periplasm]. beta-glucuronidase reaction product export R406, periplasmatic, no gene assigned.
- R406 [extracellular space] <=> R406 [periplasm]. R406 diffusion extracellular to periplasm, no gene assigned.
- Glucuronide R529 [extracellular space] <=> Glucuronide R529 [periplasm]. Glucuronide R529 diffusion extracellular to periplasm, no gene assigned.
- H+ [periplasm] + Glucuronide R529 [periplasm] => H+ [cytosol] + Glucuronide R529 [cytosol]. Glucuronate transport in via proton symport Glucuronide R529, periplasmatic, no gene assigned.
- R529 [cytosol] => R529 [periplasm]. beta-glucuronidase reaction product export R529, periplasmatic, no gene assigned.
- R529 [extracellular space] <=> R529 [periplasm]. R529 diffusion extracellular to periplasm, no gene assigned.
- R788 (Fostamatinib) [extracellular space] <=> R788 (Fostamatinib) [periplasm]. R788 (Fostamatinib) diffusion extracellular to periplasm, no gene assigned.
- Raffinose [extracellular space] <=> Raffinose [periplasm]. Raffinose diffusion extracellular to periplasm, no gene assigned.
- ATP [cytosol] + H2O [cytosol] + Raffinose [periplasm] => ADP [cytosol] + H+ [cytosol] + phosphate [cytosol] + Raffinose [cytosol]. raffinose transport via ABC system (import), periplasmatic, no gene assigned.
- regorafenib-N-ß-glucuronide [extracellular space] <=> regorafenib-N-ß-glucuronide [periplasm]. regorafenib-N-?î?Ö-glucuronide diffusion extracellular to periplasm, no gene assigned.
- H+ [periplasm] + regorafenib-N-ß-glucuronide [periplasm] => H+ [cytosol] + regorafenib-N-ß-glucuronide [cytosol]. Glucuronate transport in via proton symport regorafenib-glucuronide, periplasmatic, no gene assigned.
- Regorafenib [cytosol] => Regorafenib [periplasm]. beta-glucuronidase reaction product export regorafenib, periplasmatic, no gene assigned.
- Regorafenib [extracellular space] <=> Regorafenib [periplasm]. Regorafenib diffusion extracellular to periplasm, no gene assigned.
- Repaglinide Acyl-Beta-D-Glucuronide [extracellular space] <=> Repaglinide Acyl-Beta-D-Glucuronide [periplasm]. Repaglinide Acyl-Beta-D-Glucuronide diffusion extracellular to periplasm, no gene assigned.
- H+ [periplasm] + Repaglinide Acyl-Beta-D-Glucuronide [periplasm] => H+ [cytosol] + Repaglinide Acyl-Beta-D-Glucuronide [cytosol]. Glucuronate transport in via proton symport Repaglinide Acyl-Beta-D-Glucuronide, periplasmatic, no gene assigned.
- Repaglinide [cytosol] => Repaglinide [periplasm]. beta-glucuronidase reaction product export Repaglinide, periplasmatic, no gene assigned.
- Repaglinide [extracellular space] <=> Repaglinide [periplasm]. Repaglinide diffusion extracellular to periplasm, no gene assigned.
- D-ribose [extracellular space] <=> D-ribose [periplasm]. D-ribose diffusion extracellular to periplasm, no gene assigned.
- ATP [cytosol] + H2O [cytosol] + D-ribose [periplasm] => ADP [cytosol] + H+ [cytosol] + phosphate [cytosol] + D-ribose [cytosol]. D-ribose transport via ABC system, periplasmatic (EC 3.6.3.17), no gene assigned.
- ATP [cytosol] + H2O [cytosol] + D-ribose [cytosol] => ADP [cytosol] + H+ [cytosol] + phosphate [cytosol] + D-ribose [periplasm]. D-ribose transport out via ABC system, periplasmatic, no gene assigned.
- L-Rhamnose [extracellular space] <=> L-Rhamnose [periplasm]. L-Rhamnose diffusion extracellular to periplasm, no gene assigned.
- H+ [periplasm] + L-Rhamnose [periplasm] <=> H+ [cytosol] + L-Rhamnose [cytosol]. L-rhamnose transport via proton symport, periplasmatic, no gene assigned.
- SKF 104557 Carbamyl Glucuronide [extracellular space] <=> SKF 104557 Carbamyl Glucuronide [periplasm]. SKF 104557 Carbamyl Glucuronide diffusion extracellular to periplasm, no gene assigned.
- H+ [periplasm] + SKF 104557 Carbamyl Glucuronide [periplasm] => H+ [cytosol] + SKF 104557 Carbamyl Glucuronide [cytosol]. Glucuronate transport in via proton symport SKF 104557 Carbamyl Glucuronide, periplasmatic, no gene assigned.
- SKF 104557 (N-Despropyl Ropinirole) [cytosol] => SKF 104557 (N-Despropyl Ropinirole) [periplasm]. beta-glucuronidase reaction product export SKF 104557  (N-Despropyl Ropinirole), periplasmatic, no gene assigned.
- SKF 104557 (N-Despropyl Ropinirole) [extracellular space] <=> SKF 104557 (N-Despropyl Ropinirole) [periplasm]. SKF 104557  (N-Despropyl Ropinirole) diffusion extracellular to periplasm, no gene assigned.
- SKF 96990 Glucuronide [extracellular space] <=> SKF 96990 Glucuronide [periplasm]. SKF 96990 Glucuronide diffusion extracellular to periplasm, no gene assigned.
- H+ [periplasm] + SKF 96990 Glucuronide [periplasm] => H+ [cytosol] + SKF 96990 Glucuronide [cytosol]. Glucuronate transport in via proton symport SKF 96990 Glucuronide, periplasmatic, no gene assigned.
- SKF 96990 [cytosol] => SKF 96990 [periplasm]. beta-glucuronidase reaction product export SKF 96990, periplasmatic, no gene assigned.
- SKF 96990 [extracellular space] <=> SKF 96990 [periplasm]. SKF 96990 diffusion extracellular to periplasm, no gene assigned.
- SKF 89124 Glucuronide [extracellular space] <=> SKF 89124 Glucuronide [periplasm]. SKF 89124 Glucuronide diffusion extracellular to periplasm, no gene assigned.
- H+ [periplasm] + SKF 89124 Glucuronide [periplasm] => H+ [cytosol] + SKF 89124 Glucuronide [cytosol]. Glucuronate transport in via proton symport SKF 89124 Glucuronide, periplasmatic, no gene assigned.
- Hydroxy Ropinirole [cytosol] => Hydroxy Ropinirole [periplasm]. beta-glucuronidase reaction product export Hydroxy Ropinirole, periplasmatic, no gene assigned.
- Hydroxy Ropinirole [extracellular space] <=> Hydroxy Ropinirole [periplasm]. Hydroxy Ropinirole diffusion extracellular to periplasm, no gene assigned.
- rosuvastatin-glucuronide [extracellular space] <=> rosuvastatin-glucuronide [periplasm]. rosuvastatin-glucuronide diffusion extracellular to periplasm, no gene assigned.
- H+ [periplasm] + rosuvastatin-glucuronide [periplasm] => H+ [cytosol] + rosuvastatin-glucuronide [cytosol]. Glucuronate transport in via proton symport rosuvastatin-glucuronide, periplasmatic, no gene assigned.
- rosuvastatin [cytosol] => rosuvastatin [periplasm]. beta-glucuronidase reaction product export rosuvastatin, periplasmatic, no gene assigned.
- rosuvastatin [extracellular space] <=> rosuvastatin [periplasm]. rosuvastatin diffusion extracellular to periplasm, no gene assigned.
- R-6-Hydroxywarfarin Glucuronate [extracellular space] <=> R-6-Hydroxywarfarin Glucuronate [periplasm]. R-6-Hydroxywarfarin Glucuronate diffusion extracellular to periplasm, no gene assigned.
- R-6-Hydroxywarfarin Glucuronate [periplasm] + H+ [periplasm] => R-6-Hydroxywarfarin Glucuronate [cytosol] + H+ [cytosol]. Glucuronate transport in via proton symport R-6-Hydroxywarfarin Glucuronate, periplasmatic, no gene assigned.
- R-6-Hydroxywarfarin [cytosol] => R-6-Hydroxywarfarin [periplasm]. beta-glucuronidase reaction product export R-6-Hydroxywarfarin, periplasmatic, no gene assigned.
- R-6-Hydroxywarfarin [extracellular space] <=> R-6-Hydroxywarfarin [periplasm]. R-6-Hydroxywarfarin diffusion extracellular to periplasm, no gene assigned.
- R-7-Hydroxy Warfarin Glucuronate [extracellular space] <=> R-7-Hydroxy Warfarin Glucuronate [periplasm]. R-7-Hydroxy Warfarin Glucuronate diffusion extracellular to periplasm, no gene assigned.
- R-7-Hydroxy Warfarin Glucuronate [periplasm] + H+ [periplasm] => R-7-Hydroxy Warfarin Glucuronate [cytosol] + H+ [cytosol]. Glucuronate transport in via proton symport R-7-Hydroxy Warfarin Glucuronate, periplasmatic, no gene assigned.
- R-7-Hydroxywarfarin [cytosol] => R-7-Hydroxywarfarin [periplasm]. beta-glucuronidase reaction product export R-7-Hydroxywarfarin, periplasmatic, no gene assigned.
- R-7-Hydroxywarfarin [extracellular space] <=> R-7-Hydroxywarfarin [periplasm]. R-7-Hydroxywarfarin diffusion extracellular to periplasm, no gene assigned.
- R-8-Hydroxywarfarin Glucuronate [extracellular space] <=> R-8-Hydroxywarfarin Glucuronate [periplasm]. R-8-Hydroxywarfarin Glucuronate diffusion extracellular to periplasm, no gene assigned.
- R-8-Hydroxywarfarin Glucuronate [periplasm] + H+ [periplasm] => R-8-Hydroxywarfarin Glucuronate [cytosol] + H+ [cytosol]. Glucuronate transport in via proton symport R-8-Hydroxywarfarin Glucuronate, periplasmatic, no gene assigned.
- R-8-Hydroxywarfarin [cytosol] => R-8-Hydroxywarfarin [periplasm]. beta-glucuronidase reaction product export R-8-Hydroxywarfarin, periplasmatic, no gene assigned.
- R-8-Hydroxywarfarin [extracellular space] <=> R-8-Hydroxywarfarin [periplasm]. R-8-Hydroxywarfarin diffusion extracellular to periplasm, no gene assigned.
- Salicin [extracellular space] <=> Salicin [periplasm]. Salicin diffusion extracellular to periplasm, no gene assigned.
- Phosphoenolpyruvate [cytosol] + Salicin [periplasm] => Pyruvate [cytosol] + Salicin 6-phosphate [cytosol]. salicin transport via PEP:Pyr PTS, periplasmatic, no gene assigned.
- D-glucitol [extracellular space] <=> D-glucitol [periplasm]. D-glucitol diffusion extracellular to periplasm, no gene assigned.
- Phosphoenolpyruvate [cytosol] + D-glucitol [periplasm] => Pyruvate [cytosol] + D-Sorbitol 6-phosphate [cytosol]. D sorbitol transport via PEPPyr PTS, periplasmatic, no gene assigned.
- Sb-611855 (Intermediate Of M3) [cytosol] => Sb-611855 (Intermediate Of M3) [periplasm]. beta-glucuronidase reaction product export Sb-611855 (Intermediate Of M3), periplasmatic, no gene assigned.
- Sb-611855 (Intermediate Of M3) [extracellular space] <=> Sb-611855 (Intermediate Of M3) [periplasm]. Sb-611855 (Intermediate Of M3) diffusion extracellular to periplasm, no gene assigned.
- Sb_Y (Intermediate Of M4) [cytosol] => Sb_Y (Intermediate Of M4) [periplasm]. beta-glucuronidase reaction product export Sb_Y (Intermediate Of M4), periplasmatic, no gene assigned.
- Sb_Y (Intermediate Of M4) [extracellular space] <=> Sb_Y (Intermediate Of M4) [periplasm]. Sb_Y (Intermediate Of M4) diffusion extracellular to periplasm, no gene assigned.
- SCH 488128 [extracellular space] <=> SCH 488128 [periplasm]. SCH 488128 diffusion extracellular to periplasm, no gene assigned.
- H+ [periplasm] + SCH 488128 [periplasm] => H+ [cytosol] + SCH 488128 [cytosol]. Glucuronate transport in via proton symport SCH 488128, periplasmatic, no gene assigned.
- SCH 57871 Glucuronide [extracellular space] <=> SCH 57871 Glucuronide [periplasm]. SCH 57871 Glucuronide diffusion extracellular to periplasm, no gene assigned.
- H+ [periplasm] + SCH 57871 Glucuronide [periplasm] => H+ [cytosol] + SCH 57871 Glucuronide [cytosol]. Glucuronate transport in via proton symport SCH 57871 Glucuronide, periplasmatic, no gene assigned.
- SCH 57871 [cytosol] => SCH 57871 [periplasm]. beta-glucuronidase reaction product export SCH 57871, periplasmatic, no gene assigned.